# Benzoate degradation - Glaesserella parasuis KL0318
KEGG pathway hpak00362
Organism: Glaesserella parasuis KL0318 (Prokaryotes > Bacteria > other Gammaproteobacteria > Glaesserella)
Genes are placed on KEGG's reference pathway by orthology. The organism may not use every step.
Class: Metabolism > Xenobiotics biodegradation and metabolism

[Reactions]
Cyclohexane-1-carboxylate => trans-4-Hydroxycyclohexanecarboxylate. Cyclohexane-1-carboxylate + 2 Reduced ferredoxin + Oxygen + 2 H+ <=> trans-4-Hydroxycyclohexanecarboxylate + 2 Oxidized ferredoxin + H2O (R13327, EC 1.14.15.40). Catalysed by ferredoxin, 2Fe-2S: JT17_03320.
3-Oxoadipyl-CoA => Succinyl-CoA + Acetyl-CoA. Succinyl-CoA + Acetyl-CoA <=> CoA + 3-Oxoadipyl-CoA (R00829, EC 2.3.1.16). Catalysed by acetyl-CoA acyltransferase: JT17_00055.
3-Hydroxypimeloyl-CoA => 3-Oxopimeloyl-CoA. 3-Hydroxypimeloyl-CoA + NAD+ <=> 3-Oxopimeloyl-CoA + NADH + H+ (R05305, EC 1.1.1.35). Catalysed by 3-hydroxyacyl-CoA dehydrogenase / enoyl-CoA hydratase / 3-hydroxybutyryl-CoA epimerase: JT17_00060.
3-Oxopimeloyl-CoA => Glutaryl-CoA. 3-Oxopimeloyl-CoA + CoA <=> Glutaryl-CoA + Acetyl-CoA (R05586, EC 2.3.1.16). Catalysed by acetyl-CoA acyltransferase: JT17_00055.
Crotonoyl-CoA => (S)-3-Hydroxybutanoyl-CoA. (S)-3-Hydroxybutanoyl-CoA <=> Crotonoyl-CoA + H2O (R03026, EC 4.2.1.17). Catalysed by 3-hydroxyacyl-CoA dehydrogenase / enoyl-CoA hydratase / 3-hydroxybutyryl-CoA epimerase: JT17_00060.
Acetoacetyl-CoA => Acetyl-CoA. 2 Acetyl-CoA <=> CoA + Acetoacetyl-CoA (R00238, EC 2.3.1.16). Catalysed by acetyl-CoA acyltransferase: JT17_00055.
